One subsystem of SRR9205933.asm1 (Gibbons-Lab/2021_microbiome_course_data), a genome-scale metabolic model of an organism or community that the file does not name: 22 reactions and 26 genes.
The model file names no subsystems; reactions are grouped by the subsystem or pathway that their identifiers have in BiGG, VMH, KEGG or MetaCyc, so a group may be only a fragment of its pathway.

1. Alkaline phosphatase (Dihydroneopterin)
   2-Amino-4-hydroxy-6-(erythro-1,2,3-trihydroxypropyl)dihydropteridine triphosphate + 3 H2O → Dihydroneopterin + 2 H+ + 3 Phosphate  (cytosol)
   Genes: k141_41_73

2. Dephospho-CoA kinase
   ATP + Dephospho-CoA → ADP + CoA + H+  (cytosol)
   Genes: k141_46_22

3. GTP cyclohydrolase II
   GTP + 3 H2O → 2 5 Diamino 6 hydroxy 4 5 phosphoribosylamino pyrimidine + Formate + 2 H+ + Diphosphate  (cytosol)
   Genes: k141_30_49

4. ATP:GTP 3'-diphosphotransferase, EC 2.7.6.5
   ATP + GTP → AMP + Guanosine 3'-diphosphate 5'-triphosphate + H+  (cytosol)
   Genes: k141_15_39

5. 6-hydroxymethyl-dihydropterin pyrophosphokinase
   6-hydroxymethyl dihydropterin + ATP → 6-hydroxymethyl-dihydropterin pyrophosphate + AMP + H+  (cytosol)
   Genes: k141_40_87

6. Nicotinamide ribonucleotide phosphohydrolase
   H2O + NMN → Phosphate + N Ribosylnicotinamide  (cytosol)
   Genes: k141_30_71

7. Purine-nucleoside phosphorylase
   Phosphate + N Ribosylnicotinamide ⇌ Nicotinamide + Alpha-D-Ribose 1-phosphate + H+  (cytosol)
   Genes: k141_39_13

8. Nucleotide phosphatase
   Nicotinate D-ribonucleoside + Phosphate ⇌ Nicotinate + Alpha-D-Ribose 1-phosphate + H+  (cytosol)
   Genes: k141_39_13

9. Pantothenate synthase
   Beta-Alanine + ATP + (R)-Pantoate → AMP + (R)-Pantothenate + Diphosphate + H+  (cytosol)
   Genes: k141_13_144

10. Phosphopantothenate-cysteine ligase
   D-4'-Phosphopantothenate + CTP + L-Cysteine → N-((R)-4-Phosphopantothenoyl)-L-cysteine + CMP + Diphosphate + H+  (cytosol)
   Genes: k141_42_41

11. Pyridoxal kinase
   ATP + Pyridoxal → ADP + Pyridoxal 5'-phosphate + H+  (cytosol)
   Genes: k141_12_162

12. Riboflavin kinase
   ATP + Riboflavin C17H20N4O6 → ADP + FMN C17H19N4O9P + H+  (cytosol)
   Genes: k141_48_79

13. FMN adenylyltransferase
   ATP + FMN C17H19N4O9P + H+ → FAD + Diphosphate  (cytosol)
   Genes: k141_48_79

14. Riboflavin synthase
   4-(1-D-Ribitylamino)-5-aminouracil + 3,4-dihydroxy-2-butanone 4-phosphate → 6,7-Dimethyl-8-(1-D-ribityl)lumazine + 2 H2O + Phosphate  (cytosol)
   Genes: k141_13_98

15. Staphyloferrin A Mediated Iron Acquisition
   Fe2+ + Staphyloferrin A ⇌ Iron bound extracellular staphyloferrin A  (extracellular space)
   Genes: k141_13_272

16. Staphyloferrin B Mediated Iron Acquisition
   Fe2+ + Staphyloferrin B ⇌ Iron bound extracellular staphyloferrin B  (extracellular space)
   Genes: k141_13_272

17. Superoxide dismutase
   2 Superoxide anion + 2 H+ → Hydrogen peroxide + O2  (cytosol)
   Genes: k141_72_95

18. O-succinylbenzoate-CoA ligase
   ATP + CoA + O-Succinylbenzoate → AMP + Diphosphate + O-Succinylbenzoyl-CoA  (cytosol)
   Genes: k141_48_249

19. Hydrogen peroxide reductase (thioredoxin), EC 1.11.1.15, 1.11.1.16
   Hydrogen peroxide + Reduced thioredoxin → 2 H2O + Oxidized thioredoxin  (cytosol)
   Genes: k141_12_175 or k141_23_51 or k141_60_70 or k141_7_10 or (k141_12_175 and k141_23_51) or (k141_12_175 and k141_60_70) or (k141_23_51 and k141_46_33) or (k141_46_33 and k141_60_70) or (k141_12_175 and k141_23_51 and k141_48_111) or (k141_23_51 and k141_48_111 and k141_48_112)

20. Glycine-cleavage complex
   GcvH N6-(lipoyl)lysine + Glycine + H+ → CO2 + S-Aminomethyldihydrolipoylprotein (gcvH)  (cytosol)
   Genes: k141_12_31 and k141_48_90

21. Glycine cleavage complex
   S-Aminomethyldihydrolipoylprotein (gcvH) + 5,6,7,8-Tetrahydrofolate → Dihydrolipolprotein (gcvH) + 5,10-Methylenetetrahydrofolate + Ammonium  (cytosol)
   Genes: k141_46_12 and k141_48_90

22. Glycine-cleavage complex
   Dihydrolipolprotein (gcvH) + NAD+ ⇌ GcvH N6-(lipoyl)lysine + H+ + NADH  (cytosol)
   Genes: k141_40_36 and k141_48_90

Genes: k141_41_73, k141_46_22, k141_48_79, k141_12_31, k141_48_90, k141_46_12, k141_40_36, k141_30_49, k141_15_39, k141_40_87, k141_30_71, k141_39_13, k141_13_144, k141_42_41, k141_12_162, k141_13_98, k141_13_272, k141_72_95, k141_48_249, k141_12_175, k141_23_51, k141_60_70, k141_7_10, k141_46_33, k141_48_111, k141_48_112

Subsystem: Cofactor and Prosthetic Group Metabolism